# De Novo Triacylglycerol Biosynthesis TG(24:1(15Z)/18:3(9Z,12Z,15Z)/18:3(6Z,9Z,12Z)) (SMP0024052, PW024927)

Organism: Homo sapiens
Category: Metabolite Pathway / Metabolic

## Summary
A triglyceride (TG, triacylglycerol, TAG, or triacylglyceride) is an ester derived from glycerol and three fatty acids. Triglycerides are the main constituents of body fat in humans and other animals, as well as vegetable fat. They are also present in the blood to enable the bidirectional transference of adipose fat and blood glucose from the liver, and are a major component of human skin oils. (Wikipedia) De novo biosynthesis of triglycerides is also known as the phosphatidic acid pathway, and it is mainly associated with the liver and adipose tissue. All membrane-localized enzymes are coloured dark green in the image. First, dihydroxyacetone phosphate (or glycerone phosphate) from glycolysis is used by the cytosolic enzyme glycerol-3-phosphate dehydrogenase [NAD(+)] to synthesize sn-glycerol 3-phosphate. Second, the mitochondrial outer membrane enzyme glycerol-3-phosphate acyltransferase esterifies an acyl-group to the sn-1 position of sn-glycerol 3-phosphate to form 1-acyl-sn-glycerol 3-phosphate (lysophosphatidic acid or LPA). The next three steps are localized to the endoplasmic reticulum membrane. The enzyme 1-acyl-sn-glycerol-3-phosphate acyltransferase converts LPA into phosphatidic acid (1,2-diacyl-sn-glycerol 3-phosphate) by esterifying an acyl-group to the sn-2 position of the glycerol backbone. Next, magnesium-dependent phosphatidate phosphatase catalyzes the conversion of phosphatidic acid into diacylglycerol. Last, the enzyme diacylglycerol O-acyltransferase synthesizes triacylglycerol from diacylglycerol and a fatty acyl-CoA.

## Proteins
Glycerol-3-phosphate acyltransferase 1, mitochondrial (GPAM, Q9HCL2); Glycerol-3-phosphate dehydrogenase [NAD(+)], cytoplasmic (GPD1, P21695); 1-acyl-sn-glycerol-3-phosphate acyltransferase alpha (AGPAT1, Q99943); Diacylglycerol O-acyltransferase 1 (DGAT1, O75907); Phosphatidate phosphatase LPIN1 (LPIN1, Q14693)

## Metabolites
Coenzyme A; DG(24:1(15Z)/18:3(9Z,12Z,15Z)/0:0); Dihydroxyacetone phosphate; Glycerol 3-phosphate; Hydrogen Ion; LPA(24:1(15Z)/0:0); NAD; NADH; Nervonoyl-CoA; PA(24:1(15Z)/18:3(9Z,12Z,15Z)); Phosphate; TG(24:1(15Z)/18:3(9Z,12Z,15Z)/18:3(6Z,9Z,12Z)); Water; alpha-Linolenoyl-CoA; gamma-Linolenoyl-CoA

## Reactions
1. NADH + Dihydroxyacetone phosphate + Hydrogen Ion => NAD + Glycerol 3-phosphate; catalyst: Glycerol-3-phosphate dehydrogenase [NAD(+)], cytoplasmic (GPD1)
2. Nervonoyl-CoA + Glycerol 3-phosphate => Coenzyme A + LPA(24:1(15Z)/0:0); catalyst: Glycerol-3-phosphate acyltransferase 1, mitochondrial (GPAM)
3. alpha-Linolenoyl-CoA + LPA(24:1(15Z)/0:0) => Coenzyme A + PA(24:1(15Z)/18:3(9Z,12Z,15Z)); catalyst: 1-acyl-sn-glycerol-3-phosphate acyltransferase alpha (AGPAT1)
4. PA(24:1(15Z)/18:3(9Z,12Z,15Z)) + Water => DG(24:1(15Z)/18:3(9Z,12Z,15Z)/0:0) + Phosphate; catalyst: Phosphatidate phosphatase LPIN1 (LPIN1)
5. DG(24:1(15Z)/18:3(9Z,12Z,15Z)/0:0) + gamma-Linolenoyl-CoA => Coenzyme A + TG(24:1(15Z)/18:3(9Z,12Z,15Z)/18:3(6Z,9Z,12Z)); catalyst: Diacylglycerol O-acyltransferase 1 (DGAT1)

## Linked pathways
Glycolysis via Dihydroxyacetone phosphate

## References
PMID 18238778, PMID 21873652, PMID 16214399, PMID 8944226, PMID 24549054, PMID 7772607, PMID 14702039, PMID 17974005